Citrate cycle (TCA cycle) in Bacillus cytotoxicus NVH 391-98
Subsystem of KBase model GCF_000017425.1, a genome-scale metabolic model of Bacillus cytotoxicus NVH 391-98. It holds 11 reactions and 10 genes.
The model file names no subsystems; reactions are grouped by the subsystem or pathway that their identifiers have in BiGG, VMH, KEGG or MetaCyc, so a group may be only a fragment of its pathway.

1. (S)-malate:NAD+ oxidoreductase (rxn00248_c0), EC 1.1.1.299, 1.1.1.37
   NAD + L-Malate <=> NADH + Oxaloacetate + H+  (cytosol)
   Genes: mdh

2. acetyl-CoA:oxaloacetate C-acetyltransferase (thioester-hydrolysing) (rxn00256_c0), EC 2.3.3.1, 2.3.3.16, 2.3.3.3
   H2O + Acetyl-CoA + Oxaloacetate => CoA + H+ + Citrate  (cytosol)
   Genes: citZ

3. citrate hydro-lyase (cis-aconitate-forming) (rxn00974_c0), EC 4.2.1.3, 4.2.1.4
   Citrate <=> H2O + cis-Aconitate  (cytosol)
   Genes: acnA

4. isocitrate hydro-lyase (cis-aconitate-forming) (rxn01388_c0), EC 4.2.1.3
   Isocitrate <=> H2O + cis-Aconitate  (cytosol)
   Genes: acnA

5. Succinate:CoA ligase (ADP-forming) (rxn00285_c0), EC 6.2.1.5
   ATP + CoA + Succinate <=> ADP + Phosphate + Succinyl-CoA  (cytosol)
   Genes: sucC and sucD

6. succinyl-CoA:enzyme N6-(dihydrolipoyl)lysine S-succinyltransferase (rxn01872_c0), EC 2.3.1.61
   Succinyl-CoA + Dihydrolipoamide <=> CoA + S-Succinyldihydrolipoamide  (cytosol)
   Genes: odhB

7. 3-Carboxy-1-hydroxypropyl-ThPP:lipoamde (rxn02376_c0), EC 1.2.4.2
   Lipoamide + 3-Carboxy-1-hydroxypropyl-ThPP <=> TPP + S-Succinyldihydrolipoamide  (cytosol)
   Genes: BCER98_RS05255

8. 2-Oxoglutarate:Thiamin diphosphate 2-oxidoreductase(decarboxylating (rxn00441_c0), EC 1.2.4.2
   2-Oxoglutarate + TPP + H+ => CO2 + 3-Carboxy-1-hydroxypropyl-ThPP  (cytosol)
   Genes: BCER98_RS05255

9. (S)-malate hydro-lyase (fumarate-forming) (rxn00799_c0), EC 4.2.1.2
   L-Malate <=> H2O + Fumarate  (cytosol)
   Genes: fumA or fumC

10. Isocitrate:NADP+ oxidoreductase (decarboxylating) (rxn01387_c0), EC 1.1.1.42
   NADP + Isocitrate <=> NADPH + H+ + Oxalosuccinate  (cytosol)
   Genes: icd

11. oxalosuccinate carboxy-lyase (2-oxoglutarate-forming) (rxn00199_c0), EC 1.1.1.42, 4.1.1.-
   H+ + Oxalosuccinate => CO2 + 2-Oxoglutarate  (cytosol)
   Genes: icd

Genes: icd, BCER98_RS05255, odhB, mdh, sucC, sucD, fumA, fumC, acnA, citZ